Chlorocyclohexane and chlorobenzene degradation in Capnocytophaga cynodegmi
Subsystem of 28189.7 (emmamglass/PATHGENN), a genome-scale metabolic model of Capnocytophaga cynodegmi. It holds 7 reactions and 5 genes.
The model file names no subsystems; reactions are grouped by the subsystem or pathway that their identifiers have in BiGG, VMH, KEGG or MetaCyc, so a group may be only a fragment of its pathway.
The model names genes by KEGG entries, such as beba:BWI17_16930. These are probably homologs, not this organism's own genes.

- trans-4-Carboxymethylenebut-2-en-4-olide + H2O <=> Maleylacetate + H+ in the cytosol. 4-carboxymethylenebut-2-en-4-olide lactonohydrolase (EC 3.1.1.45), encoded by beba:BWI17_16930 or thc:TCCBUS3UF1_17280.
- 4-Carboxymethylenebut-2-en-4-olide + H2O <=> H+ + Maleylacetate in the cytosol. 4-Carboxymethylenebut-2-en-4-olide lactonohydrolase (EC 3.1.1.45), encoded by beba:BWI17_16930 or thc:TCCBUS3UF1_17280.
- 2,5-Dichloro-carboxymethylenebut-2-en-4-olide + H2O => 2,5-Dichloro-4-oxohex-2-enedioate + H+ in the cytosol. 4-carboxymethylenebut-2-en-4-olide lactonohydrolase (EC 3.1.1.45), encoded by beba:BWI17_16930 or thc:TCCBUS3UF1_17280.
- 2,3,5-Trichlorodienelactone + H2O => 2,3,5-Trichloromaleylacetate + H+ in the cytosol. 2,3,5-trichlorodienelactone lactonohydrolase (EC 3.1.1.45), encoded by beba:BWI17_16930 or thc:TCCBUS3UF1_17280.
- Protoanemonin + H2O <=> cis-Acetylacrylate + H+ in the cytosol. Protoanemonin lactonohydrolase (EC 3.1.1.45), encoded by beba:BWI17_16930 or thc:TCCBUS3UF1_17280.
- Chloroacetic acid + H2O <=> Cl- + Glycolate + H+ in the cytosol. Chloroacetic acid halidohydrolase (EC 3.8.1.2, 3.8.1.3), encoded by mff:MFFC18_14860 or paej:H70737_13345.
- 4-Chlorocatechol + O2 => 5-Chloro-2-hydroxymuconic semialdehyde + H+ in the cytosol. rxn03706 (EC 1.13.11.2), encoded by sdj:NCTC13534_00262.

Genes: beba:BWI17_16930, thc:TCCBUS3UF1_17280, mff:MFFC18_14860, paej:H70737_13345, sdj:NCTC13534_00262